Cardiolipin Biosynthesis CL(i-12:0/17:0/21:0/25:0) (SMP0665212)

Organism: Rattus norvegicus
Category: Metabolite Pathway / Metabolic
Propagated by homology from SMP0224703

Summary
Cardiolipin (CL) is an important component of the inner mitochondrial membrane where it constitutes about 20% of the total lipid composition. It is essential for the optimal function of numerous enzymes that are involved in mitochondrial energy metabolism (Wikipedia). Cardiolipin biosynthesis occurs mainly in the mitochondria, but there also exists an alternative synthesis route for CDP-diacylglycerol that takes place in the endoplasmic reticulum. This second route may supplement this pathway. All membrane-localized enzymes are coloured dark green in the image. First, dihydroxyacetone phosphate (or glycerone phosphate) from glycolysis is used by the cytosolic enzyme glycerol-3-phosphate dehydrogenase [NAD(+)] to synthesize sn-glycerol 3-phosphate. Second, the mitochondrial outer membrane enzyme glycerol-3-phosphate acyltransferase esterifies an acyl-group to the sn-1 position of sn-glycerol 3-phosphate to form 1-acyl-sn-glycerol 3-phosphate (lysophosphatidic acid or LPA). Third, the enzyme 1-acyl-sn-glycerol-3-phosphate acyltransferase converts LPA into phosphatidic acid (PA or 1,2-diacyl-sn-glycerol 3-phosphate) by esterifying an acyl-group to the sn-2 position of the glycerol backbone. PA is then transferred to the inner mitochondrial membrane to continue cardiolipin synthesis. Fourth, magnesium-dependent phosphatidate cytidylyltransferase catalyzes the conversion of PA into CDP-diacylglycerol. Fifth, CDP-diacylglycerol--glycerol-3-phosphate 3-phosphatidyltransferase synthesizes phosphatidylglycerophosphate (PGP). Sixth, phosphatidylglycerophosphatase and protein-tyrosine phosphatase dephosphorylates PGP to form phosphatidylglycerol (PG). Last, cardiolipin synthase catalyzes the synthesis of cardiolipin by transferring a phosphatidyl group from a second CDP-diacylglycerol to PG. It requires a divalent metal cation cofactor.

References
PMID 15057822, PMID 22673903, PMID 15489334, PMID 15632090